Selenocompound metabolism in Candidatus Portiera aleyrodidarum BT-QVLC
Subsystem of Path2Models BMID000000142331, a genome-scale metabolic model of Candidatus Portiera aleyrodidarum BT-QVLC. It holds 3 reactions and 2 genes.
The model assigns no subsystems; reactions are grouped by the KEGG pathway of their KEGG reaction, so a group may be only a fragment of its pathway. Arrows are two-way because the pipeline did not curate directions.

1. L-selenocysteine selenide-lyase (L-alanine-forming) (MNXR57189_i), EC 4.4.1.16
   H(+) + L-alanine zwitterion + an oxidized electron acceptor + hydrogen selenide <-> AH2 + L-selenocysteine zwitterion  (intracellular)
   Genes: C548_050

2. Se-methyl-L-selenocysteine methaneselenol-lyase (deaminating; pyruvate-forming) (MNXR61123_i), EC 4.4.1.16
   H2O + Se-methyl-L-selenocysteine zwitterion <-> NH4(+) + pyruvate + methylselenol  (intracellular)
   Genes: C548_050

3. 5-methyltetrahydropteroyltri-L-glutamate:L-selenohomocysteine Se-methyltransferase (MNXR61122_i), EC 2.1.1.13, 2.1.1.14
   5 H(+) + L-selenomethionine + tetrahydropteroyltri-L-glutamate(4-) <-> 5 H(+) + selenohomocysteine + 5-methyltetrahydropteroyltri-L-glutamate(4-)  (intracellular)
   Genes: C548_162

Genes: C548_050, C548_162